One subsystem of AGORA2 Helicobacter pylori GAM260ASi, a genome-scale metabolic model of Helicobacter pylori GAM260ASi, version 2.01: 25 reactions and 20 genes.
Reactions are grouped by the subsystem they have in other AGORA2 strains.

reaction | equation | compartment | EC | gene rule | PMID
4-amino-4-deoxychorismate synthase | chorismate + L-glutamine => 4-amino-4-deoxychorismate + L-glutamate | cytoplasm | 2.6.1.85 | 1159044.3.1406_22.peg or 1159044.3.37_21.peg | -
4-aminobenzoate synthase | 4-amino-4-deoxychorismate => 4-Aminobenzoate + proton + Pyruvate | cytoplasm | 4.1.3.38 | 1159044.3.1406_22.peg | -
dihydropteroate synthase | 2-Amino-4-hydroxy-6-hydroxymethyl-7,8-dihydropteridine + 4-Aminobenzoate => Dihydropteroate + Water | cytoplasm | 2.5.1.15 | HMPREF1416_RS06730 or WP_001952386.1 or WP_001952794.1 | -
dihydrofolate synthase | ATP + Dihydropteroate + L-glutamate => ADP + 7,8-Dihydrofolate + proton + hydrogenphosphate | cytoplasm | 6.3.2.12 | 1159044.3.1033_11_19.peg | -
dihydrofolate reductase | 7,8-Dihydrofolate + Nicotinamide adenine dinucleotide phosphate <=> Folate + Nicotinamide adenine dinucleotide phosphate - reduced | cytoplasm | 1.5.1.3 | HMPREF1416_RS06730 | -
Dihydrofolate Reductase | 7,8-Dihydrofolate + proton + Nicotinamide adenine dinucleotide phosphate - reduced <=> Nicotinamide adenine dinucleotide phosphate + 5,6,7,8-Tetrahydrofolate | cytoplasm | 1.5.1.3 | 1159044.3.1518_13.peg | -
5-Formyltetrahydrofolate:L-glutamate N-formiminotransferase | 5-formyltetrahydrofolate(2-) + L-glutamate <=> proton + N-Formyl-L-glutamate + 5,6,7,8-Tetrahydrofolate | cytoplasm | - | HMPREF1416_RS02920 or WP_025448815.1 | -
TetrahydrofolateL-glutamate gamma-ligase (ADP-forming) | ATP + L-glutamate + 5,6,7,8-Tetrahydrofolate => ADP + proton + hydrogenphosphate + Tetrahydrofolyl-[Glu](2) | cytoplasm | 6.3.2.17 | 1159044.3.1033_11_19.peg | -
Glutamate formiminotransferase (EC 2.1.2.5) @ Glutamate formyltransferase | 5-Formiminotetrahydrofolate + L-glutamate <=> N-Formimidoyl-L-glutamate + proton + 5,6,7,8-Tetrahydrofolate | cytoplasm | 2.1.2.5 | WP_025448815.1 or HMPREF1416_RS02920 | -
dihydropteroate synthase | 2-Amino-4-hydroxy-6-hydroxymethyl-7,8-dihydropteridine diphosphate + 4-Aminobenzoate => Dihydropteroate + Diphosphate | cytoplasm | 2.5.1.15 | 1159044.3.1518_13.peg | -
Folylpolyglutamate Synthetase (10Fthf) | 10-Formyltetrahydrofolate + ATP + 4 L-glutamate => 10-formyltetrahydrofolate-[Glu](5) + ADP + 3 Water + proton + hydrogenphosphate | cytoplasm | 6.3.2.17 | HMPREF1416_RS03640 and HMPREF1416_RS03640 | -
Meso-diaminopimelate D-dehydrogenase | meso-2,6-Diaminoheptanedioate + Water + Nicotinamide adenine dinucleotide phosphate <=> proton + L-2-Amino-6-oxopimelate + Nicotinamide adenine dinucleotide phosphate - reduced + Ammonium | cytoplasm | 1.4.1.16 | 1159044.3.1409.peg | -
Dihydroneopterin triphosphate pyrophosphatase | 7,8-dihydroneopterin 3-triphosphate(4-) + Water => Dihydroneopterin monophosphate + proton + Diphosphate | cytoplasm | 3.6.1.- | - | -
Dihydroneopterin monophosphate dephosphorylase | Dihydroneopterin monophosphate + Water => Dihydroneopterin + hydrogenphosphate | cytoplasm | 3.6.1.- | - | -
dihydroneopterin aldolase | Dihydroneopterin => 2-Amino-4-hydroxy-6-hydroxymethyl-7,8-dihydropteridine + glycolaldehyde | cytoplasm | 4.1.2.25 | 1159044.3.1124_7.peg or 1159044.3.277_7.peg | -
2-amino-4-hydroxy-6-hydroxymethyldihydropteridine diphosphokinase | 2-Amino-4-hydroxy-6-hydroxymethyl-7,8-dihydropteridine + ATP => 2-Amino-4-hydroxy-6-hydroxymethyl-7,8-dihydropteridine diphosphate + AMP + proton | cytoplasm | 2.7.6.3 | 1159044.3.1289.peg | -
5-Formethyltetrahydrofolate Cyclo-Ligase | 5-formyltetrahydrofolate(2-) + ATP => ADP + 5,10-Methenyltetrahydrofolate + hydrogenphosphate | cytoplasm | 6.3.3.2 | WP_001952619.1 or HMPREF1416_RS08250 | -
Methenyltetrahydrofolate Cyclohydrolase | Water + 5,10-Methenyltetrahydrofolate <=> 10-Formyltetrahydrofolate + proton | cytoplasm | 3.5.4.9 | HMPREF1416_RS04660 and HMPREF1416_RS04660 | -
formyltetrahydrofolate deformylase | 10-Formyltetrahydrofolate + Water => Formate + proton + 5,6,7,8-Tetrahydrofolate | cytoplasm | 3.5.1.10 | WP_025448722.1 or HMPREF1416_RS05350 | -
Methylenetetrahydrofolate Dehydrogenase (NADP) | 5,10-Methylenetetrahydrofolate + Nicotinamide adenine dinucleotide phosphate <=> 5,10-Methenyltetrahydrofolate + Nicotinamide adenine dinucleotide phosphate - reduced | cytoplasm | 1.5.1.5 | HMPREF1416_RS04660 and HMPREF1416_RS04660 | -
GTP 7, 8-8, 9-Dihydrolase | GTP + Water => Formamidopyrimidine nucleoside triphosphate | cytoplasm | 3.5.4.16 | HMPREF1416_RS03940 | -
Formamidopyrimidine Nucleoside Triphosphate 7, 8-8, 9-Dihydrolase | Formamidopyrimidine nucleoside triphosphate + Water => 2,5-Diaminopyrimidine nucleoside triphosphate + Formate + proton | cytoplasm | 3.5.4.16 | HMPREF1416_RS03940 | -
GTP 7, 8-8, 9-Dihydrolase | 2,5-Diaminopyrimidine nucleoside triphosphate => 2,5-Diamino-6-(5-triphosphoryl-3,4-trihydroxy-2-oxopentyl)- amino-4-oxopyrimidine | cytoplasm | 3.5.4.16 | HMPREF1416_RS03940 | -
2-Amino-4-Hydroxy-6- (Erythro-1, 2, 3-Trihydroxypropyl) Dihydropteridine Triphosphate 7, 8-8, 9-Dihydrolase | 7,8-dihydroneopterin 3-triphosphate(4-) + Water => 2,5-Diamino-6-(5-triphosphoryl-3,4-trihydroxy-2-oxopentyl)- amino-4-oxopyrimidine | cytoplasm | 3.5.4.16 | HMPREF1416_RS03940 | -
5-Methyltetrahydrofolate:NAD+ Oxidoreductase / Ec:1.5.1.20 | 5-Methyltetrahydrofolate + Nicotinamide adenine dinucleotide <=> 2 proton + 5,10-Methylenetetrahydrofolate + Nicotinamide adenine dinucleotide - reduced | cytoplasm | 1.5.1.20 | - | -

Subsystem: Folate metabolism